Terpenoid backbone biosynthesis - Agrobacterium tumefaciens S33
KEGG pathway ata00900
Organism: Agrobacterium tumefaciens S33 (Prokaryotes > Bacteria > Alphaproteobacteria > Agrobacterium)
The steps and any description are KEGG's general ones. This genome's genes are matched to them by orthology.
Class: Metabolism > Metabolism of terpenoids and polyketides

[C5 isoprenoid biosynthesis, non-mevalonate pathway (module M00096, partly present)]
1. D-Glyceraldehyde 3-phosphate + Pyruvate <=> 1-Deoxy-D-xylulose 5-phosphate. Pyruvate + D-Glyceraldehyde 3-phosphate <=> 1-Deoxy-D-xylulose 5-phosphate + CO2 (R05636, EC 2.2.1.7). Catalysed by 1-deoxy-D-xylulose-5-phosphate synthase: AWN88_23365.
2. 1-Deoxy-D-xylulose 5-phosphate => 2-C-Methyl-D-erythritol 4-phosphate. 2-C-Methyl-D-erythritol 4-phosphate + NADP+ <=> 1-Deoxy-D-xylulose 5-phosphate + NADPH + H+ (R05688, EC 1.1.1.267). Catalysed by 1-deoxy-D-xylulose-5-phosphate reductoisomerase: AWN88_17945.
3. 2-C-Methyl-D-erythritol 4-phosphate => 4-(Cytidine 5'-diphospho)-2-C-methyl-D-erythritol. 2-C-Methyl-D-erythritol 4-phosphate + CTP <=> 4-(Cytidine 5'-diphospho)-2-C-methyl-D-erythritol + Diphosphate (R05633, EC 2.7.7.60). Catalysed by 2-C-methyl-D-erythritol 4-phosphate cytidylyltransferase / 2-C-methyl-D-erythritol 2,4-cyclodiphosphate synthase: ispDF (AWN88_12360).
4. 4-(Cytidine 5'-diphospho)-2-C-methyl-D-erythritol => 2-Phospho-4-(cytidine 5'-diphospho)-2-C-methyl-D-erythritol. 4-(Cytidine 5'-diphospho)-2-C-methyl-D-erythritol + ATP <=> 2-Phospho-4-(cytidine 5'-diphospho)-2-C-methyl-D-erythritol + ADP (R05634, EC 2.7.1.148). Catalysed by 4-diphosphocytidyl-2-C-methyl-D-erythritol kinase: AWN88_22775.
5. 2-Phospho-4-(cytidine 5'-diphospho)-2-C-methyl-D-erythritol => 2-C-Methyl-D-erythritol 2,4-cyclodiphosphate. 2-Phospho-4-(cytidine 5'-diphospho)-2-C-methyl-D-erythritol <=> 2-C-Methyl-D-erythritol 2,4-cyclodiphosphate + CMP (R05637, EC 4.6.1.12). Catalysed by 2-C-methyl-D-erythritol 4-phosphate cytidylyltransferase / 2-C-methyl-D-erythritol 2,4-cyclodiphosphate synthase: ispDF.
6. 2-C-Methyl-D-erythritol 2,4-cyclodiphosphate => 1-Hydroxy-2-methyl-2-butenyl 4-diphosphate. 2-C-Methyl-D-erythritol 2,4-cyclodiphosphate + 2 Reduced ferredoxin <=> 1-Hydroxy-2-methyl-2-butenyl 4-diphosphate + H2O + 2 Oxidized ferredoxin (R08689, EC 1.17.7.1). Catalysed by (E)-4-hydroxy-3-methylbut-2-enyl-diphosphate synthase: ispG (AWN88_18485). Alternatively: 1-Hydroxy-2-methyl-2-butenyl 4-diphosphate + H2O + Oxidized flavodoxin <=> 2-C-Methyl-D-erythritol 2,4-cyclodiphosphate + Reduced flavodoxin (R10859, EC 1.17.7.3). Catalysed by (E)-4-hydroxy-3-methylbut-2-enyl-diphosphate synthase: ispG.
7. 1-Hydroxy-2-methyl-2-butenyl 4-diphosphate => Isopentenyl diphosphate. 1-Hydroxy-2-methyl-2-butenyl 4-diphosphate + 2 Reduced ferredoxin + 2 H+ <=> Isopentenyl diphosphate + 2 Oxidized ferredoxin + H2O (R05884, EC 1.17.7.4). Catalysed by 4-hydroxy-3-methylbut-2-en-1-yl diphosphate reductase: AWN88_23510.
8. Isopentenyl diphosphate <=> Dimethylallyl diphosphate. Reaction R01123. No gene is listed for this step.

[C10-C20 isoprenoid biosynthesis, bacteria (module M00364, partly present)]
1. Dimethylallyl diphosphate + Isopentenyl diphosphate => Geranyl diphosphate. Dimethylallyl diphosphate + Isopentenyl diphosphate <=> Diphosphate + Geranyl diphosphate (R01658, EC 2.5.1.1). Catalysed by farnesyl diphosphate synthase: AWN88_18475.
2. Geranyl diphosphate + Isopentenyl diphosphate => trans,trans-Farnesyl diphosphate. Geranyl diphosphate + Isopentenyl diphosphate <=> Diphosphate + trans,trans-Farnesyl diphosphate (R02003, EC 2.5.1.10). Catalysed by farnesyl diphosphate synthase: AWN88_18475.
3. trans,trans-Farnesyl diphosphate + Isopentenyl diphosphate => Geranylgeranyl diphosphate. Reaction R02061. No gene is listed for this step.

[Further reactions]
- Acetyl-CoA <=> Acetoacetyl-CoA. 2 Acetyl-CoA <=> CoA + Acetoacetyl-CoA (R00238, EC 2.3.1.9). Catalysed by acetyl-CoA C-acetyltransferase: AWN88_17545, AWN88_21875, AWN88_18700.
- trans-Anhydromevalonate 5-phosphate => Isopentenyl phosphate. trans-Anhydromevalonate 5-phosphate <=> Isopentenyl phosphate + CO2 (R12895, EC 4.1.1.126). Catalysed by flavin prenyltransferase: AWN88_04610.
- 1-Hydroxy-2-methyl-2-butenyl 4-diphosphate => Dimethylallyl diphosphate. Dimethylallyl diphosphate + 2 Oxidized ferredoxin + H2O <=> 1-Hydroxy-2-methyl-2-butenyl 4-diphosphate + 2 Reduced ferredoxin + 2 H+ (R08210, EC 1.17.7.4). Catalysed by 4-hydroxy-3-methylbut-2-en-1-yl diphosphate reductase: AWN88_23510.
- trans,trans-Farnesyl diphosphate => di-trans,poly-cis-Undecaprenyl diphosphate. trans,trans-Farnesyl diphosphate + 8 Isopentenyl diphosphate <=> di-trans,poly-cis-Undecaprenyl diphosphate + 8 Diphosphate (R06447, EC 2.5.1.31). Catalysed by undecaprenyl diphosphate synthase: AWN88_12200.
- trans,trans-Farnesyl diphosphate => all-trans-Octaprenyl diphosphate. trans,trans-Farnesyl diphosphate + 5 Isopentenyl diphosphate <=> all-trans-Octaprenyl diphosphate + 5 Diphosphate (R09248, EC 2.5.1.90). Catalysed by octaprenyl-diphosphate synthase: AWN88_22785.
